Pathway: Valine, leucine and isoleucine degradation - Rhizobium leguminosarum bv. trifolii WSM1325
KEGG pathway rlg00280
Organism: Rhizobium leguminosarum bv. trifolii WSM1325 (Prokaryotes > Bacteria > Alphaproteobacteria > Rhizobium)
Derived from the reference map by orthology, which does not show that the pathway is active here.
Class: Metabolism > Amino acid metabolism

## Propanoyl-CoA metabolism, propanoyl-CoA => succinyl-CoA (module M00741, complete in this genome)
Step 1: Propanoyl-CoA => (S)-Methylmalonyl-CoA. ATP + Propanoyl-CoA + HCO3- <=> ADP + Orthophosphate + (S)-Methylmalonyl-CoA (R01859, EC 6.4.1.3). Catalysed by propionyl-CoA carboxylase alpha subunit: Rleg_2077; propionyl-CoA carboxylase beta subunit: Rleg_2082.
Step 2: (S)-Methylmalonyl-CoA <=> (R)-Methylmalonyl-CoA. (R)-Methylmalonyl-CoA <=> (S)-Methylmalonyl-CoA (R02765, EC 5.1.99.1). Catalysed by methylmalonyl-CoA/ethylmalonyl-CoA epimerase: Rleg_1369.
Step 3: (R)-Methylmalonyl-CoA <=> Succinyl-CoA (R00833, EC 5.4.99.2). Catalysed by methylmalonyl-CoA mutase: Rleg_6098.

## Leucine degradation, leucine => acetoacetate + acetyl-CoA (module M00036, partly present)
Step 1: L-Leucine <=> 4-Methyl-2-oxopentanoate. L-Leucine + 2-Oxoglutarate <=> 4-Methyl-2-oxopentanoate + L-Glutamate (R01090, EC 2.6.1.42). Catalysed by branched-chain amino acid aminotransferase: Rleg_0951, Rleg_2742.
Step 2: 4-Methyl-2-oxopentanoate + Enzyme N6-(lipoyl)lysine => [Dihydrolipoyllysine-residue (2-methylpropanoyl)transferase] S-(3-methylbutanoyl)dihydrolipoyllysine. 4-Methyl-2-oxopentanoate + Thiamin diphosphate <=> 3-Methyl-1-hydroxybutyl-ThPP + CO2 (R07601, EC 1.2.4.4). Catalysed by 2-oxoisovalerate dehydrogenase E1 component subunit alpha: Rleg_6503; 2-oxoisovalerate dehydrogenase E1 component subunit beta: Rleg_6502. Then: 3-Methyl-1-hydroxybutyl-ThPP + Enzyme N6-(lipoyl)lysine <=> [Dihydrolipoyllysine-residue (2-methylpropanoyl)transferase] S-(3-methylbutanoyl)dihydrolipoyllysine + Thiamin diphosphate (R07602, EC 1.2.4.4). Catalysed by 2-oxoisovalerate dehydrogenase E1 component subunit alpha: Rleg_6503; 2-oxoisovalerate dehydrogenase E1 component subunit beta: Rleg_6502.
Step 3: [Dihydrolipoyllysine-residue (2-methylpropanoyl)transferase] S-(3-methylbutanoyl)dihydrolipoyllysine => 3-Methylbutanoyl-CoA + Enzyme N6-(dihydrolipoyl)lysine. 3-Methylbutanoyl-CoA + Enzyme N6-(dihydrolipoyl)lysine <=> CoA + [Dihydrolipoyllysine-residue (2-methylpropanoyl)transferase] S-(3-methylbutanoyl)dihydrolipoyllysine (R04097, EC 2.3.1.168). Catalysed by 2-oxoisovalerate dehydrogenase E2 component (dihydrolipoyl transacylase): Rleg_6501.
Step 4: Enzyme N6-(dihydrolipoyl)lysine => Enzyme N6-(lipoyl)lysine. Enzyme N6-(dihydrolipoyl)lysine + NAD+ <=> Enzyme N6-(lipoyl)lysine + NADH + H+ (R07618, EC 1.8.1.4). Catalysed by dihydrolipoyl dehydrogenase: Rleg_1801, Rleg_3964, Rleg_6500.
Step 5: From the product of step 3: 3-Methylbutanoyl-CoA => 3-Methylcrotonyl-CoA. 3-Methylbutanoyl-CoA + FAD <=> 3-Methylcrotonyl-CoA + FADH2 (R04095, EC 1.3.8.4, 1.3.8.7). Catalysed by acyl-CoA dehydrogenase: Rleg_4124, Rleg_6429; isovaleryl-CoA dehydrogenase: Rleg_6510.
Step 6: 3-Methylcrotonyl-CoA => 3-Methylglutaconyl-CoA. ATP + 3-Methylcrotonyl-CoA + HCO3- <=> ADP + Orthophosphate + 3-Methylglutaconyl-CoA (R04138, EC 6.4.1.4). Catalysed by 3-methylcrotonyl-CoA carboxylase alpha subunit: Rleg_6512; 3-methylcrotonyl-CoA carboxylase beta subunit: Rleg_6511.
Step 7: 3-Methylglutaconyl-CoA <=> (S)-3-Hydroxy-3-methylglutaryl-CoA. Reaction R02085. No gene is listed for this step.
Step 8: (S)-3-Hydroxy-3-methylglutaryl-CoA => Acetoacetate. Reaction R01360. No gene is listed for this step.

## Further reactions
* 3-Methyl-2-oxobutanoic acid + Thiamin diphosphate => 2-Methyl-1-hydroxypropyl-ThPP. 3-Methyl-2-oxobutanoic acid + Thiamin diphosphate <=> 2-Methyl-1-hydroxypropyl-ThPP + CO2 (R07599, EC 1.2.4.4). Catalysed by 2-oxoisovalerate dehydrogenase E1 component subunit alpha: Rleg_6503; 2-oxoisovalerate dehydrogenase E1 component subunit beta: Rleg_6502.
* 2-Methyl-1-hydroxypropyl-ThPP + Enzyme N6-(lipoyl)lysine <=> [Dihydrolipoyllysine-residue (2-methylpropanoyl)transferase] S-(2-methylpropanoyl)dihydrolipoyllysine + Thiamin diphosphate (R07600, EC 1.2.4.4). Catalysed by 2-oxoisovalerate dehydrogenase E1 component subunit alpha: Rleg_6503; 2-oxoisovalerate dehydrogenase E1 component subunit beta: Rleg_6502.
* (S)-3-Methyl-2-oxopentanoic acid + Thiamin diphosphate => 2-Methyl-1-hydroxybutyl-ThPP. (S)-3-Methyl-2-oxopentanoic acid + Thiamin diphosphate <=> 2-Methyl-1-hydroxybutyl-ThPP + CO2 (R07603, EC 1.2.4.4). Catalysed by 2-oxoisovalerate dehydrogenase E1 component subunit alpha: Rleg_6503; 2-oxoisovalerate dehydrogenase E1 component subunit beta: Rleg_6502.
* Enzyme N6-(lipoyl)lysine + 2-Methyl-1-hydroxybutyl-ThPP => [Dihydrolipoyllysine-residue (2-methylpropanoyl)transferase] S-(2-methylbutanoyl)dihydrolipoyllysine + Thiamin diphosphate. 2-Methyl-1-hydroxybutyl-ThPP + Enzyme N6-(lipoyl)lysine <=> [Dihydrolipoyllysine-residue (2-methylpropanoyl)transferase] S-(2-methylbutanoyl)dihydrolipoyllysine + Thiamin diphosphate (R07604, EC 1.2.4.4). Catalysed by 2-oxoisovalerate dehydrogenase E1 component subunit alpha: Rleg_6503; 2-oxoisovalerate dehydrogenase E1 component subunit beta: Rleg_6502.
* [Dihydrolipoyllysine-residue (2-methylpropanoyl)transferase] S-(2-methylbutanoyl)dihydrolipoyllysine => (S)-2-Methylbutanoyl-CoA + Enzyme N6-(dihydrolipoyl)lysine. (S)-2-Methylbutanoyl-CoA + Enzyme N6-(dihydrolipoyl)lysine <=> CoA + [Dihydrolipoyllysine-residue (2-methylpropanoyl)transferase] S-(2-methylbutanoyl)dihydrolipoyllysine (R03174, EC 2.3.1.168). Catalysed by 2-oxoisovalerate dehydrogenase E2 component (dihydrolipoyl transacylase): Rleg_6501.
* (S)-2-Methylbutanoyl-CoA => 2-Methylbut-2-enoyl-CoA. (S)-2-Methylbutanoyl-CoA + Acceptor <=> 2-Methylbut-2-enoyl-CoA + Reduced acceptor (R03172, EC 1.3.8.1, 1.3.8.7). Catalysed by butyryl-CoA dehydrogenase: Rleg_6504; acyl-CoA dehydrogenase: Rleg_4124, Rleg_6429.
* 2-Methylbut-2-enoyl-CoA => (2S,3S)-3-Hydroxy-2-methylbutanoyl-CoA. (2S,3S)-3-Hydroxy-2-methylbutanoyl-CoA <=> 2-Methylbut-2-enoyl-CoA + H2O (R04204, EC 4.2.1.17). Catalysed by enoyl-CoA hydratase: Rleg_4640; 3-hydroxyacyl-CoA dehydrogenase / enoyl-CoA hydratase / 3-hydroxybutyryl-CoA epimerase: Rleg_0244.
* (2S,3S)-3-Hydroxy-2-methylbutanoyl-CoA <=> 2-Methylacetoacetyl-CoA. (2S,3S)-3-Hydroxy-2-methylbutanoyl-CoA + NAD+ <=> 2-Methylacetoacetyl-CoA + NADH + H+ (R04203, EC 1.1.1.35). Catalysed by 3-hydroxyacyl-CoA dehydrogenase / enoyl-CoA hydratase / 3-hydroxybutyryl-CoA epimerase: Rleg_0244.
* Acetyl-CoA <=> Acetoacetyl-CoA. 2 Acetyl-CoA <=> CoA + Acetoacetyl-CoA (R00238, EC 2.3.1.9). Catalysed by acetyl-CoA C-acetyltransferase: Rleg_0242, Rleg_4150, Rleg_6505, Rleg_4736.
* [Dihydrolipoyllysine-residue (2-methylpropanoyl)transferase] S-(2-methylpropanoyl)dihydrolipoyllysine => 2-Methylpropanoyl-CoA + Enzyme N6-(dihydrolipoyl)lysine. 2-Methylpropanoyl-CoA + Enzyme N6-(dihydrolipoyl)lysine <=> CoA + [Dihydrolipoyllysine-residue (2-methylpropanoyl)transferase] S-(2-methylpropanoyl)dihydrolipoyllysine (R02662, EC 2.3.1.168). Catalysed by 2-oxoisovalerate dehydrogenase E2 component (dihydrolipoyl transacylase): Rleg_6501.
* 2-Methylpropanoyl-CoA => 2-Methylprop-2-enoyl-CoA. 2-Methylpropanoyl-CoA + Acceptor <=> 2-Methylprop-2-enoyl-CoA + Reduced acceptor (R02661, EC 1.3.8.1, 1.3.8.7). Catalysed by butyryl-CoA dehydrogenase: Rleg_6504; acyl-CoA dehydrogenase: Rleg_4124, Rleg_6429.
* 2-Methylprop-2-enoyl-CoA => (S)-3-Hydroxyisobutyryl-CoA. 2-Methylprop-2-enoyl-CoA + H2O <=> (S)-3-Hydroxyisobutyryl-CoA (R04224, EC 4.2.1.17). Catalysed by enoyl-CoA hydratase: Rleg_4640; 3-hydroxyacyl-CoA dehydrogenase / enoyl-CoA hydratase / 3-hydroxybutyryl-CoA epimerase: Rleg_0244.
* (S)-3-Hydroxyisobutyrate <=> (S)-Methylmalonate semialdehyde. (S)-3-Hydroxyisobutyrate + NAD+ <=> (S)-Methylmalonate semialdehyde + NADH + H+ (R05066, EC 1.1.1.31). Catalysed by 3-hydroxyisobutyrate dehydrogenase: Rleg_6723.
* (S)-Methylmalonate semialdehyde => Methylmalonate. (S)-Methylmalonate semialdehyde + NAD+ + H2O <=> Methylmalonate + NADH + H+ (R03869, EC 1.2.1.3). Catalysed by aldehyde dehydrogenase (NAD+): Rleg_2281, Rleg_5026.
* Methylmalonate => (R)-Methylmalonyl-CoA. Methylmalonate + CoA + ATP <=> (R)-Methylmalonyl-CoA + AMP + Diphosphate (R03383, EC 6.2.1.-). Catalysed by malonyl-CoA/methylmalonyl-CoA synthetase: Rleg_0616.
* 3-Methylcrotonyl-CoA <=> 3-Hydroxyisovaleryl-CoA. 3-Hydroxyisovaleryl-CoA <=> 3-Methylcrotonyl-CoA + H2O (R04137, EC 4.2.1.17). Catalysed by enoyl-CoA hydratase: Rleg_4640; 3-hydroxyacyl-CoA dehydrogenase / enoyl-CoA hydratase / 3-hydroxybutyryl-CoA epimerase: Rleg_0244.
* Acetoacetate => Acetoacetyl-CoA. ATP + Acetoacetate + CoA <=> AMP + Diphosphate + Acetoacetyl-CoA (R01357, EC 6.2.1.16). Catalysed by acetoacetyl-CoA synthetase: Rleg_0412.
* L-Valine <=> 3-Methyl-2-oxobutanoic acid. L-Valine + 2-Oxoglutarate <=> 3-Methyl-2-oxobutanoic acid + L-Glutamate (R01214, EC 2.6.1.42). Catalysed by branched-chain amino acid aminotransferase: Rleg_0951, Rleg_2742.
* 2-Methyl-3-oxopropanoate => Propanoyl-CoA. 2-Methyl-3-oxopropanoate + CoA + NAD+ <=> Propanoyl-CoA + CO2 + NADH + H+ (R00922, EC 1.2.1.27). Catalysed by malonate-semialdehyde dehydrogenase (acetylating) / methylmalonate-semialdehyde dehydrogenase: Rleg_0419.
* L-Isoleucine <=> (S)-3-Methyl-2-oxopentanoic acid. L-Isoleucine + 2-Oxoglutarate <=> (S)-3-Methyl-2-oxopentanoic acid + L-Glutamate (R02199, EC 2.6.1.42). Catalysed by branched-chain amino acid aminotransferase: Rleg_0951, Rleg_2742.
* L-3-Aminoisobutanoate <=> (S)-Methylmalonate semialdehyde. L-Alanine + (S)-Methylmalonate semialdehyde <=> Pyruvate + L-3-Aminoisobutanoate (R04187, EC 2.6.1.18). Catalysed by beta-alanine--pyruvate transaminase: Rleg_3097, Rleg_4783.

## Modules complete in this genome
* Propanoyl-CoA metabolism, propanoyl-CoA => succinyl-CoA (M00741)
